One subsystem of SRR9274617.asm1 (Gibbons-Lab/2021_microbiome_course_data), a genome-scale metabolic model of an organism or community that the file does not name: 4 reactions and 2 genes.
The model file names no subsystems; reactions are grouped by the subsystem or pathway that their identifiers have in BiGG, VMH, KEGG or MetaCyc, so a group may be only a fragment of its pathway.

reaction | equation | compartment | EC | gene rule | PMID
Alpha-glucuronidase, de-branching xylan | H2O + Xylan (4 backbone units, 1 glcur side chain) <-> D-Glucuronate + Xylotetraose | cytosol | - | - | -
Exo-xylosidase | 3 H2O + Xylotetraose <-> 4 D-Xylose | cytosol | - | k141_18_10 or k141_18_4 | -
Exo-xylosidase | 2 H2O + Xylotriose <-> 3 D-Xylose | cytosol | - | k141_18_10 or k141_18_4 | -
Exo-xylosidase | H2O + Xylobiose <-> 2 D-Xylose | cytosol | - | k141_18_10 or k141_18_4 | -

Genes: k141_18_10, k141_18_4

Subsystem: Xylan Metabolism